One subsystem of CP015225 (sDiegoMart/coralme), a genome-scale metabolic model of an organism or community that the file does not name: 10 reactions and 9 genes.
The model file names no subsystems; reactions are grouped by the subsystem or pathway that their identifiers have in BiGG, VMH, KEGG or MetaCyc, so a group may be only a fragment of its pathway.

1. Glucose 6 phosphate isomerase, EC 5.1.3.15, 5.3.1.9
   D-Glucose 6-phosphate ⇌ Beta D glucose 6 phosphate  (cytosol)
   Genes: G_PA14_62620
   MetaNetX MNXR99909

2. Beta-D-Glucose-6-phosphate NADP+ 1-oxoreductase, EC 1.1.1.363, 1.1.1.49
   NADP+ + Beta D glucose 6 phosphate → H+ + NADPH + 6-phospho-D-glucono-1,5-lactone  (cytosol)
   Genes: G_PA14_23070
   KEGG R02736; MetaNetX MNXR99903

3. 6-phosphogluconolactonase, EC 3.1.1.31
   H2O + 6-phospho-D-glucono-1,5-lactone → H+ + 6-Phospho-D-gluconate  (cytosol)
   Genes: G_PA14_23080
   Rhea 12556, 12557; KEGG R02035; MetaNetX MNXR102539

4. 6-phosphogluconate dehydratase, EC 4.2.1.12
   6-Phospho-D-gluconate → H2O + 2-Dehydro-3-deoxy-D-gluconate 6-phosphate  (cytosol)
   Genes: G_PA14_22910
   Rhea 17277, 17278; KEGG R02036; MetaNetX MNXR97898

5. 2-dehydro-3-deoxy-phosphogluconate aldolase, EC 4.1.2.14, 4.1.2.55, 4.1.3.42
   2-Dehydro-3-deoxy-D-gluconate 6-phosphate → Pyruvate + Glyceraldehyde 3-phosphate  (cytosol)
   Genes: G_PA14_23090
   Rhea 17089, 17090; KEGG R05605; MetaNetX MNXR97897

6. Transaldolase, EC 2.2.1.2
   Glyceraldehyde 3-phosphate + Sedoheptulose 7-phosphate ⇌ D-Fructose 6-phosphate + D-Erythrose 4-phosphate  (cytosol)
   Genes: G_PA14_27960
   Rhea 17053, 17054; KEGG R01827; MetaNetX MNXR104715

7. Transketolase, EC 2.2.1.1
   D-Erythrose 4-phosphate + D-Xylulose 5-phosphate ⇌ D-Fructose 6-phosphate + Glyceraldehyde 3-phosphate  (cytosol)
   Genes: G_PA14_07130
   Rhea 27626, 27627; KEGG R01830; MetaNetX MNXR104869

8. Transketolase, EC 2.2.1.1
   Alpha-D-Ribose 5-phosphate + D-Xylulose 5-phosphate ⇌ Glyceraldehyde 3-phosphate + Sedoheptulose 7-phosphate  (cytosol)
   Genes: G_PA14_07130
   MetaNetX MNXR104868

9. Ribose-5-phosphate isomerase, EC 5.3.1.6
   Alpha-D-Ribose 5-phosphate ⇌ D-Ribulose 5-phosphate  (cytosol)
   Genes: G_PA14_04310
   MetaNetX MNXR104084

10. Ribulose 5-phosphate 3-epimerase, EC 5.1.3.1
   D-Ribulose 5-phosphate ⇌ D-Xylulose 5-phosphate  (cytosol)
   Genes: G_PA14_07910
   Rhea 13677, 13678; KEGG R01529; MetaNetX MNXR104083

Subsystem: Pentose phosphate pathway